One subsystem of Agrobacterium tumefaciens str. C58 SEED model (migp11/consistency-analysis), a genome-scale metabolic model of Agrobacterium fabrum str. C58: 32 reactions and 22 genes.

1. AMP phosphoribohydrolase, EC 3.2.2.4
   H2O + AMP <=> ribose-5-phosphate + Adenine  (cytosol)
   Genes: peg.1596

2. Adenosine ribohydrolase, EC 3.2.2.1
   H2O + Adenosine <=> D-Ribose + Adenine  (cytosol)
   Genes: (peg.2639) or (peg.4117) or (peg.827)

3. Inosine ribohydrolase, EC 3.2.2.1
   H2O + Inosine <=> D-Ribose + HYXN  (cytosol)
   Genes: (peg.2639) or (peg.4117) or (peg.827)

4. Guanosine ribohydrolase, EC 3.2.2.1
   H2O + Guanosine <=> D-Ribose + Guanine  (cytosol)
   Genes: (peg.2639) or (peg.4117) or (peg.827)

5. Xanthosine ribohydrolase, EC 3.2.2.1
   H2O + Xanthosine <=> D-Ribose + XAN  (cytosol)
   Genes: (peg.2639) or (peg.4117) or (peg.827)

6. Xanthosine:orthophosphate ribosyltransferase, EC 2.4.2.1
   Phosphate + H+ + Xanthosine <=> XAN + Ribose 1-phosphate  (cytosol)
   Genes: (peg.1555) or (peg.898)

7. XMP:pyrophosphate phosphoribosyltransferase, EC 2.4.2.8
   PRPP + XAN => PPi + XMP  (cytosol)
   Genes: (peg.2777) or (peg.4176)

8. Xanthosine-5'-phosphate:L-glutamine amido-ligase (AMP-forming), EC 6.3.5.2
   H2O + ATP + L-Glutamine + XMP => PPi + AMP + DL-Glutaminic acid + H+ + GMP  (cytosol)
   Genes: peg.734

9. Guanosine 5'-monophosphate phosphohydrolase, EC 3.1.3.5
   H2O + GMP => Phosphate + H+ + Guanosine  (cytosol)
   Genes: peg.2914

10. guanosine:orthophosphate ribosyltransferase, EC 2.4.2.1
   Phosphate + H+ + Guanosine <=> Guanine + Ribose 1-phosphate  (cytosol)
   Genes: (peg.1555) or (peg.898)

11. GMP:pyrophosphate phosphoribosyltransferase, EC 2.4.2.7
   PRPP + Guanine => PPi + GMP  (cytosol)
   Genes: (peg.2777) or (peg.4176)

12. Guanine aminohydrolase, EC 3.5.4.3
   H2O + H+ + Guanine => NH3 + XAN  (cytosol)
   Genes: peg.2247

13. inosine:orthophosphate ribosyltransferase, EC 2.4.2.1
   Phosphate + H+ + Inosine <=> HYXN + Ribose 1-phosphate  (cytosol)
   Genes: (peg.1555) or (peg.898)

14. Deoxyinosine:orthophosphate ribosyltransferase, EC 2.4.2.1
   Phosphate + H+ + Deoxyinosine <=> HYXN + deoxyribose-1-phosphate  (cytosol)
   Genes: (peg.1555) or (peg.898)

15. IMP:pyrophosphate phosphoribosyltransferase, EC 2.4.2.8
   PRPP + HYXN => PPi + IMP  (cytosol)
   Genes: peg.4176

16. IMP:NAD+ oxidoreductase, EC 1.1.1.205
   H2O + NAD + IMP <=> NADH + H+ + XMP  (cytosol)
   Genes: (peg.114) or (peg.1536)

17. Xanthosine 5'-phosphate phosphohydrolase, EC 3.1.3.5
   H2O + XMP => Phosphate + H+ + Xanthosine  (cytosol)
   Genes: peg.2914

18. IMP:L-aspartate ligase (GDP-forming), EC 6.3.4.4
   GTP + L-Aspartate + IMP => Phosphate + GDP + 2 H+ + Adenylosuccinate  (cytosol)
   Genes: peg.2281

19. N6-(1,2-Dicarboxyethyl)AMP AMP-lyase, EC 4.3.2.2
   Adenylosuccinate <=> AMP + Fumarate  (cytosol)
   Genes: peg.200

20. Inosine 5'-monophosphate phosphohydrolase, EC 3.1.3.5
   H2O + IMP => Phosphate + H+ + Inosine  (cytosol)
   Genes: peg.2914

21. Adenosine:orthophosphate ribosyltransferase, EC 2.4.2.1
   Phosphate + H+ + Adenosine <=> Adenine + Ribose 1-phosphate  (cytosol)
   Genes: (peg.1555) or (peg.898)

22. Adenine aminohydrolase, EC 3.5.4.2
   H2O + H+ + Adenine => NH3 + HYXN  (cytosol)
   Genes: (peg.2224) or (peg.4118)

23. AMP:pyrophosphate phosphoribosyltransferase, EC 2.4.2.7
   PRPP + Adenine => PPi + AMP  (cytosol)
   Genes: peg.92

24. ATP:AMP phosphotransferase, EC 2.7.4.3
   ATP + AMP <=> 2 ADP  (cytosol)
   Genes: peg.285

25. 2'-Deoxyguanosine 5'-monophosphate phosphohydrolase, EC 3.1.3.5
   H2O + dGMP => Phosphate + H+ + Deoxyguanosine  (cytosol)
   Genes: peg.2914

26. dGTP triphosphohydrolase, EC 3.1.5.1
   H2O + dGTP <=> H+ + Deoxyguanosine + Triphosphate  (cytosol)
   Genes: peg.2759

27. ATP:AMP phosphotransferase, EC 2.7.4.3
   ATP + dAMP <=> ADP + dADP  (cytosol)
   Genes: peg.285

28. 2'-Deoxyadenosine 5'-monophosphate phosphohydrolase, EC 3.1.3.5
   H2O + dAMP => Phosphate + H+ + Deoxyadenosine  (cytosol)
   Genes: peg.2914

29. Deoxyadenosine aminohydrolase, EC 3.5.4.4
   H2O + H+ + Deoxyadenosine => NH3 + Deoxyinosine  (cytosol)
   Genes: peg.903

30. Adenosine 5'-monophosphate phosphohydrolase, EC 3.1.3.5
   H2O + AMP => Phosphate + H+ + Adenosine  (cytosol)
   Genes: peg.2914

31. Adenosine aminohydrolase, EC 3.5.4.4
   H2O + H+ + Adenosine => NH3 + Inosine  (cytosol)
   Genes: peg.903

32. ATP:nucleoside-diphosphate phosphatransferase, EC 2.7.4.6
   ATP + GDP <=> ADP + GTP  (cytosol)
   Genes: peg.2358

Genes: peg.2639, peg.4117, peg.827, peg.1555, peg.898, peg.734, peg.200, peg.903, peg.114, peg.1536, peg.2224, peg.4118, peg.1596, peg.285, peg.2777, peg.4176, peg.92, peg.2281, peg.2914, peg.2247, peg.2759, peg.2358

Subsystem: Purine conversions